Purine Degradation (SMP0467303)

Organism: Fusobacterium gonidiaformans ATCC 25563
Category: Metabolite Pathway / Metabolic
Propagated by homology from SMP0001901

Summary:
Pseudouridine is phosphorylated by interacting with atp and a psuK resulting in the release of an ADP, a hydrogen ion and a pseudouridine 5'-phosphate. The latter compound then reacts with water through a pseudouridine 5'-phosphate glycosidase resulting in the release of a uracil and D-ribofuranose 5-phosphate